One subsystem of Lactobacillus rhamnosus strain Lrh24 (Tjmoutinho/Lactobacillus), a genome-scale metabolic model of Lacticaseibacillus rhamnosus: 4 reactions and 2 genes.
The model file names no subsystems; reactions are grouped by the subsystem or pathway that their identifiers have in BiGG, VMH, KEGG or MetaCyc, so a group may be only a fragment of its pathway.

1. L-Isoleucine:2-oxoglutarate aminotransferase, EC 2.6.1.42
   2-Oxoglutarate + L-Isoleucine ⇌ L-Glutamate + 3MOP  (cytosol)
   Genes: 47715_._162_._peg_._1914

2. L-Valine:2-oxoglutarate aminotransferase, EC 2.6.1.42, 2.6.1.6
   2-Oxoglutarate + L-Valine ⇌ L-Glutamate + 3-Methyl-2-oxobutanoate  (cytosol)
   Genes: 47715_._162_._peg_._1914

3. L-Leucine:2-oxoglutarate aminotransferase, EC 2.6.1.42, 2.6.1.6, 2.6.1.67
   2-Oxoglutarate + L-Leucine ⇌ L-Glutamate + 4MOP  (cytosol)
   Genes: 47715_._162_._peg_._1914

4. acetyl-CoA:propanoyl-CoA 2-C-acetyltransferase, EC 2.3.1.16, 2.3.1.9
   Acetyl-CoA + Propionyl-CoA ⇌ CoA + 2-Methylacetoacetyl-CoA  (cytosol)
   Genes: 47715_._162_._peg_._1375

Genes: 47715_._162_._peg_._1914, 47715_._162_._peg_._1375

Subsystem: Valine, leucine and isoleucine degradation